Vibrio_vulnificus_YJ016_SEED_model (yw595/SEED): Arginine Biosynthesis
Organism: Vibrio vulnificus YJ016
8 reactions and 8 genes.

1. N2-Acetyl-L-ornithine:2-oxoglutarate aminotransferase, EC 2.6.1.11
   2-Oxoglutarate + N-Acetylornithine ⇌ L-Glutamate + 2-Acetamido-5-oxopentanoate  (cytosol)
   Genes: peg.3120

2. Acetyl-CoA:L-glutamate N-acetyltransferase, EC 2.3.1.1
   Acetyl-CoA + L-Glutamate → CoA + H+ + N-Acetyl-L-glutamate  (cytosol)
   Genes: peg.3065

3. ATP:N-acetyl-L-glutamate 5-phosphotransferase, EC 2.7.2.8
   ATP + H+ + N-Acetyl-L-glutamate ⇌ ADP + n-acetylglutamyl-phosphate  (cytosol)
   Genes: peg.5577

4. N-Acetyl-L-glutamate-5-semialdehyde:NADP+ 5-oxidoreductase, EC 1.2.1.38
   NADPH + n-acetylglutamyl-phosphate → NADP + Phosphate + 2-Acetamido-5-oxopentanoate  (cytosol)
   Genes: peg.3068

5. N2-Acetyl-L-ornithine amidohydrolase, EC 3.5.1.16
   H2O + N-Acetylornithine ⇌ Acetate + Ornithine  (cytosol)
   Genes: peg.3069

6. Carbamoyl-phosphate:L-ornithine carbamoyltransferase, EC 2.1.3.3
   Ornithine + Carbamoylphosphate → Phosphate + 2 H+ + Citrulline  (cytosol)
   Genes: peg.2986

7. L-Citrulline:L-aspartate ligase (AMP-forming), EC 6.3.4.5
   ATP + L-Aspartate + Citrulline ⇌ PPi + AMP + L-Argininosuccinate  (cytosol)
   Genes: (peg.3066) or (peg.3546)

8. N-(L-Argininosuccinate) arginie-lyase, EC 4.3.2.1
   L-Argininosuccinate ⇌ L-Arginine + Fumarate  (cytosol)
   Genes: peg.3065